L-tryptophan biosynthesis in Methanobrevibacter smithii ATCC 35061
Subsystem of Generated by homology with MetaCyc database (JunGeng/Microbiota-D3), a genome-scale metabolic model of Methanobrevibacter smithii ATCC 35061. It holds 6 reactions and 7 genes.

reaction | equation | compartment | EC | gene rule | PMID
ANTHRANSYN-RXN: anthranilate synthase | chorismate + L-glutamine ⇌ anthranilate + L-glutamate + H+ + pyruvate | system | 4.1.3.27 | trpD or MSM_RS05790 or trpE | -
PRTRANS-RXN: anthranilate phosphoribosyl transferase;anthranilate phosphoribosyltransferase | N-(5-phosphoribosyl)-anthranilate + diphosphate ⇌ anthranilate + 5-phospho-alpha-D-ribose 1-diphosphate | system | 2.4.2.18 | trpD or MSM_RS05790 | -
PRAISOM-RXN: phosphoribosylanthranilate isomerase | N-(5-phosphoribosyl)-anthranilate → 1-(o-carboxyphenylamino)-1'-deoxyribulose 5'-phosphate | system | 5.3.1.24 | trpC | -
IGPSYN-RXN: indole-3-glycerol phosphate synthase | 1-(o-carboxyphenylamino)-1'-deoxyribulose 5'-phosphate + H+ → CO2 + (1S,2R)-1-C-(indol-3-yl)glycerol 3-phosphate + H2O | system | 4.1.1.48 | trpC | -
RXN0-2381: Indole-3-glycerol phosphate lyase;;indoleglycerol phosphate aldolase;indole-3-glycerol phosphate lyase | (1S,2R)-1-C-(indol-3-yl)glycerol 3-phosphate ⇌ D-glyceraldehyde 3-phosphate + indole | system | 4.1.2.8 | trpA | -
RXN0-2382: tryptophan synthase;tryptophan synthase beta subunit dimer | indole + L-serine → L-tryptophan + H2O | system | 4.2.1.122 | MSM_RS06275 or trpB | -